One subsystem of NT5032 (franciscozorrilla/melanie_screen_GEMs), a genome-scale metabolic model of an organism or community that the file does not name: 14 reactions and 2 genes.
The model file names no subsystems; reactions are grouped by the subsystem or pathway that their identifiers have in BiGG, VMH, KEGG or MetaCyc, so a group may be only a fragment of its pathway.

- Acetyl-CoA + H2O + 2,3,4,5-Tetrahydrodipicolinate => CoA + N Acetyl L 2 amino 6 oxopimelate in the cytosol. Tetrahydrodipicolinate acetyltransferase (EC 2.3.1.-, 2.3.1.89), no gene assigned.
- L-Glutamate + N Acetyl L 2 amino 6 oxopimelate => 2-Oxoglutarate + N6 Acetyl LL 2 6 diaminopimelate in the cytosol. Acetyl L L diaminopimelate aminotransferase, encoded by NZ_CP075979_1_2083.
- H2O + N6 Acetyl LL 2 6 diaminopimelate <=> LL-2,6-Diaminoheptanedioate + Acetate in the cytosol. N6 acetyl LL 2 6 diaminoheptanedioate amidohydrolase, no gene assigned.
- 2-Oxoglutarate + L Ornithine => L-Glutamate + L-Glutamate 5-semialdehyde in the cytosol. Ornithine transaminase (EC 2.6.1.13), no gene assigned.
- L-Glutamate + 3-(Imidazol-4-yl)-2-oxopropyl phosphate => 2-Oxoglutarate + H+ + L-Histidinol phosphate in the cytosol. Histidinol phosphate transaminase (EC 2.6.1.9), no gene assigned.
- N2-Acetyl-L-ornithine + L-Glutamate <=> N-Acetyl-L-glutamate + L Ornithine in the cytosol. Ornithine transacetylase (EC 2.3.1.35), no gene assigned.
- Carbamoyl phosphate + L Ornithine <=> L-Citrulline + H+ + Phosphate in the cytosol. Ornithine carbamoyltransferase (EC 2.1.3.3), no gene assigned.
- L-Glutamine + 5-[(5-phospho-1-deoxyribulos-1-ylamino)methylideneamino]-1-(5-phosphoribosyl)imidazole-4-carboxamide => 5-Amino-1-(5-Phospho-D-ribosyl)imidazole-4-carboxamide + D-erythro-1-(Imidazol-4-yl)glycerol 3-phosphate + L-Glutamate + 2 H+ in the cytosol. Imidazole glycerol 3 phosphate synthase (EC 2.4.2.-, 4.1.3.-, 4.3.2.), no gene assigned.
- D-erythro-1-(Imidazol-4-yl)glycerol 3-phosphate + H+ => H2O + 3-(Imidazol-4-yl)-2-oxopropyl phosphate in the cytosol. Imidazoleglycerol phosphate dehydratase (EC 4.2.1.19), no gene assigned.
- Reduced thioredoxin + L Methionine S oxide => H2O + L-Methionine + Oxidized thioredoxin in the cytosol. L methionine S oxide reductase  trdrd (EC 1.8.4.13, 1.8.4.14), no gene assigned.
- Hydrogen peroxide + L-Methionine => H2O + L methionine R oxide in the cytosol. L methionine R oxide  H2O2, encoded by NZ_CP075979_1_1788.
- Reduced thioredoxin + L methionine R oxide => H2O + L-Methionine + Oxidized thioredoxin in the cytosol. L methionine R oxide reductase  trdrd, encoded by NZ_CP075979_1_1788.
- H+ + H2O + 1-(5-Phosphoribosyl)-AMP => 1-(5-Phosphoribosyl)-5-[(5-phosphoribosylamino)methylideneamino]imidazole-4-carboxamide in the cytosol. Phosphoribosyl AMP cyclohydrolase (EC 3.5.4.19), no gene assigned.
- H2O + S-Ribosyl-L-homocysteine => L-Homocysteine + D-Ribose in the cytosol. 5 deoxyribos 5 ylhomocysteinase (EC 4.4.1.21), no gene assigned.

Genes: NZ_CP075979_1_2083, NZ_CP075979_1_1788

Subsystem: Amino acids and related molecules